A KEGG organism pathway
Organism: Amycolatopsis mediterranei U32 (Prokaryotes > Bacteria > Actinomycetota > Amycolatopsis)
The steps and any description are KEGG's general ones. This genome's genes are matched to them by orthology.

## Genes
* AMED_4799: aspartate racemase [K01779; EC 5.1.1.13]

## Compounds on the reference map, across all species
L-Serine; Viomycin; Bleomycin B2; Microcystin LR; Gramicidin S; Pristinamycin IA; Mycosubtilin; Tyrocidine; Fengycin; Surfactin; Lichenysin D; Iturin A; Bacillomycin D; Syringomycin; Bacitracin A; Aminomalonyl-[acp]; Colibactin

Name of this pathway: Nonribosomal peptide structures - Amycolatopsis mediterranei U32
KEGG pathway amd01054
Class: Metabolism > Metabolism of terpenoids and polyketides
